One subsystem of Path2Models BMID000000140211, a genome-scale metabolic model of Pelagibacter sp. (strain IMCC9063): 1 reaction.
The model assigns no subsystems; reactions are grouped by the KEGG pathway of their KEGG reaction, so a group may be only a fragment of its pathway. Arrows are two-way because the pipeline did not curate directions.

- H(+) + NADH(2-) + 3-oxoadipyl-CoA(5-) ⇌ 3-hydroxyadipyl-CoA + NAD(+) in the intracellular. (S)-3-hydroxyacyl-CoA:NAD+ oxidoreductase (EC 1.1.1.157, 1.1.1.35), no gene assigned.

Subsystem: Caprolactam degradation